Path2Models BMID000000142821: Zeatin biosynthesis
Organism: Chlamydia trachomatis L2b/Ams2
1 reaction and 1 gene.
The model assigns no subsystems; reactions are grouped by the KEGG pathway of their KEGG reaction, so a group may be only a fragment of its pathway. Arrows are two-way because the pipeline did not curate directions.

reaction | equation | compartment | EC | gene rule | PMID
MNXR59223_i: delta2-isopentenyl-diphosphate:tRNA isopentenyltransferase | Dimethylallyl diphosphate + polynucleotide ⇌ diphosphate(3-) + tRNA containing 6-isopentenyladenosine | intracellular | 2.5.1.75, 2.5.1.8 | L2BAMS2_00814 | -